One subsystem of DSM27147_S345.asm1 (Gibbons-Lab/2023_cdiff_venturelli), a genome-scale metabolic model of an organism or community that the file does not name: 135 reactions and 169 genes.
The model file names no subsystems; reactions are grouped by the subsystem or pathway that their identifiers have in BiGG, VMH, KEGG or MetaCyc, so a group may be only a fragment of its pathway.

- 2 Hydroxymethyl phenol [extracellular space] + H+ [extracellular space] <-> 2 Hydroxymethyl phenol [cytosol] + H+ [cytosol]. 2  hydroxymethyl phenol transport inout via proton symport, no gene assigned.
- 2-Phosphoglycolate [extracellular space] + H+ [extracellular space] <-> 2-Phosphoglycolate [cytosol] + H+ [cytosol]. 2 Phosphoglycolate transport inout via proton symport, no gene assigned.
- N-Acetyl-D-glucosamine [extracellular space] + Phosphoenolpyruvate [cytosol] -> N-Acetyl-D-glucosamine 6-phosphate [cytosol] + Pyruvate [cytosol]. N-Acetyl-D-glucosamine transport via PEP:Pyr PTS, encoded by DSM27147_S345_k141_219_7.
- Ala-Gln [extracellular space] + ATP [cytosol] + H2O [cytosol] -> ADP [cytosol] + Ala-Gln [cytosol] + H+ [cytosol] + Phosphate [cytosol]. Dipeptide transport via ABC system ala-gln, encoded by DSM27147_S345_k141_269_35.
- L-alanylglycine [extracellular space] + ATP [cytosol] + H2O [cytosol] -> ADP [cytosol] + L-alanylglycine [cytosol] + H+ [cytosol] + Phosphate [cytosol]. Dipeptide transport via ABC system ala-gly, encoded by DSM27147_S345_k141_269_35.
- Ala-His [extracellular space] + ATP [cytosol] + H2O [cytosol] -> ADP [cytosol] + Ala-His [cytosol] + H+ [cytosol] + Phosphate [cytosol]. Dipeptide transport via ABC system ala-his, encoded by DSM27147_S345_k141_269_35.
- Ala-Leu [extracellular space] + ATP [cytosol] + H2O [cytosol] -> ADP [cytosol] + Ala-Leu [cytosol] + H+ [cytosol] + Phosphate [cytosol]. Dipeptide transport via ABC system ala-leu, encoded by DSM27147_S345_k141_269_35.
- Ala-L-Thr-L [extracellular space] + ATP [cytosol] + H2O [cytosol] -> ADP [cytosol] + Ala-L-Thr-L [cytosol] + H+ [cytosol] + Phosphate [cytosol]. Dipeptide transport via ABC system ala-thr, encoded by DSM27147_S345_k141_269_35.
- L-Alanine [extracellular space] + ATP [cytosol] + H2O [cytosol] -> ADP [cytosol] + L-Alanine [cytosol] + H+ [cytosol] + Phosphate [cytosol]. L-alanine transport via ABC system, encoded by DSM27147_S345_k141_12_242 or DSM27147_S345_k141_12_243 or DSM27147_S345_k141_168_17 or DSM27147_S345_k141_168_18 or DSM27147_S345_k141_269_119.
- Arbutin [extracellular space] + Phosphoenolpyruvate [cytosol] -> Arbutin 6-phosphate [cytosol] + Pyruvate [cytosol]. Arbutin transport via PEPPyr PTS, encoded by DSM27147_S345_k141_219_7 or DSM27147_S345_k141_290_32.
- L-Arabinose [extracellular space] + ATP [cytosol] + H2O [cytosol] -> ADP [cytosol] + L-Arabinose [cytosol] + H+ [cytosol] + Phosphate [cytosol]. L-arabinose transport via ABC system (EC 3.6.3.17), encoded by DSM27147_S345_k141_230_68.
- L-Arabinose [extracellular space] + H+ [extracellular space] -> L-Arabinose [cytosol] + H+ [cytosol]. L-arabinose transport via proton symport, encoded by DSM27147_S345_k141_230_67.
- L-Ascorbate [extracellular space] + Phosphoenolpyruvate [cytosol] -> L-ascorbate-6-phosphate [cytosol] + Pyruvate [cytosol]. L-ascorbate transport via PEP:Pyr PTS, encoded by DSM27147_S345_k141_230_64.
- L-Aspartate [extracellular space] + ATP [cytosol] + H2O [cytosol] -> ADP [cytosol] + L-Aspartate [cytosol] + H+ [cytosol] + Phosphate [cytosol]. L-aspartate transport via ABC system (EC 3.6.3.21), encoded by DSM27147_S345_k141_12_242 or DSM27147_S345_k141_12_243 or DSM27147_S345_k141_168_17 or DSM27147_S345_k141_168_18 or DSM27147_S345_k141_168_19 or DSM27147_S345_k141_269_119.
- L-Aspartate [extracellular space] + H+ [extracellular space] -> L-Aspartate [cytosol] + H+ [cytosol]. L aspartate reversible transport via proton symport, encoded by DSM27147_S345_k141_269_120.
- ATP [cytosol] + Choline [extracellular space] + H2O [cytosol] -> ADP [cytosol] + Choline [cytosol] + H+ [cytosol] + Phosphate [cytosol]. Choline transport via ABC system, encoded by DSM27147_S345_k141_153_191 or DSM27147_S345_k141_160_57 or DSM27147_S345_k141_27_16 or (DSM27147_S345_k141_219_141 and DSM27147_S345_k141_233_7 and DSM27147_S345_k141_233_8).
- ATP [cytosol] + Choline sulfate [extracellular space] + H2O [cytosol] -> ADP [cytosol] + Choline sulfate [cytosol] + H+ [cytosol] + Phosphate [cytosol]. Choline sulfate transport in via ABC system, encoded by DSM27147_S345_k141_160_57 or DSM27147_S345_k141_27_16.
- CoA [extracellular space] <-> CoA [cytosol]. COAt, no gene assigned.
- ATP [cytosol] + L-Carnitine [extracellular space] + H2O [cytosol] -> ADP [cytosol] + L-Carnitine [cytosol] + H+ [cytosol] + Phosphate [cytosol]. L-carnitine transport via ABC system, encoded by DSM27147_S345_k141_160_57 or DSM27147_S345_k141_27_16.
- Cytosine [extracellular space] + H+ [extracellular space] -> Cytosine [cytosol] + H+ [cytosol]. Cytosine transport in via proton symport, encoded by DSM27147_S345_k141_12_303 or DSM27147_S345_k141_290_47.
- ATP [cytosol] + L-Cysteine [extracellular space] + H2O [cytosol] -> ADP [cytosol] + L-Cysteine [cytosol] + H+ [cytosol] + Phosphate [cytosol]. L-cysteine transport via ABC system (EC 3.6.3.21), encoded by DSM27147_S345_k141_12_242 or DSM27147_S345_k141_12_243 or DSM27147_S345_k141_168_17 or DSM27147_S345_k141_168_18 or DSM27147_S345_k141_269_119 or (DSM27147_S345_k141_269_117 and DSM27147_S345_k141_27_41).
- Chloride [extracellular space] <-> Chloride [cytosol]. Major Facilitator(MFS) TCDB:2.A.1.14.6, no gene assigned.
- ATP [cytosol] + Copper [extracellular space] + H2O [cytosol] -> ADP [cytosol] + Copper [cytosol] + H+ [cytosol] + Phosphate [cytosol]. Copper transport via ABC system (EC 3.6.3.4), encoded by DSM27147_S345_k141_269_184.
- Dodecanoate (n-C12:0) [periplasm] + H+ [periplasm] -> Dodecanoate (n-C12:0) [cytosol] + H+ [cytosol]. Dodecanoate transport via proton symport, no gene assigned.
- Dihydroxyacetone [extracellular space] <-> Dihydroxyacetone [cytosol]. Dihydroxyacetone transport via facilitated diffusion, no gene assigned.
- Ala L asp L [extracellular space] + ATP [cytosol] + H2O [cytosol] -> ADP [cytosol] + Ala L asp L [cytosol] + H+ [cytosol] + Phosphate [cytosol]. Dipeptide transport via ABC system  ala asp, encoded by DSM27147_S345_k141_269_35 or (DSM27147_S345_k141_159_47 and DSM27147_S345_k141_159_49).
- ATP [cytosol] + Gly glu L [extracellular space] + H2O [cytosol] -> ADP [cytosol] + Gly glu L [cytosol] + H+ [cytosol] + Phosphate [cytosol]. Dipeptide transport via ABC system  gly glu, encoded by DSM27147_S345_k141_269_35 or (DSM27147_S345_k141_159_47 and DSM27147_S345_k141_159_49).
- ATP [cytosol] + H2O [cytosol] + Met L ala L C8H16N2O3S [extracellular space] -> ADP [cytosol] + H+ [cytosol] + Met L ala L C8H16N2O3S [cytosol] + Phosphate [cytosol]. Dipeptide transport via ABC system  met ala, encoded by DSM27147_S345_k141_269_35 or (DSM27147_S345_k141_159_47 and DSM27147_S345_k141_159_49).
- ATP [cytosol] + Gly asp L [extracellular space] + H2O [cytosol] -> ADP [cytosol] + Gly asp L [cytosol] + H+ [cytosol] + Phosphate [cytosol]. Dipeptide transport via ABC system  gly asp, encoded by DSM27147_S345_k141_269_35 or (DSM27147_S345_k141_159_47 and DSM27147_S345_k141_159_49).
- ATP [cytosol] + Gly pro L C7H12N2O3 [extracellular space] + H2O [cytosol] -> ADP [cytosol] + Gly pro L C7H12N2O3 [cytosol] + H+ [cytosol] + Phosphate [cytosol]. Dipeptide transport via ABC system  gly pro L, encoded by DSM27147_S345_k141_269_35 or (DSM27147_S345_k141_159_47 and DSM27147_S345_k141_159_49).
- ATP [cytosol] + Cys Gly [extracellular space] + H2O [cytosol] -> ADP [cytosol] + Cys Gly [cytosol] + H+ [cytosol] + Phosphate [cytosol]. Dipeptide transport via ABC system  cgly, encoded by DSM27147_S345_k141_269_35 or (DSM27147_S345_k141_159_47 and DSM27147_S345_k141_159_49).
- Ala L glu L [extracellular space] + ATP [cytosol] + H2O [cytosol] -> ADP [cytosol] + Ala L glu L [cytosol] + H+ [cytosol] + Phosphate [cytosol]. Dipeptide transport via ABC system  ala glu, encoded by DSM27147_S345_k141_269_35 or (DSM27147_S345_k141_159_47 and DSM27147_S345_k141_159_49).
- ATP [cytosol] + Gly asn L [extracellular space] + H2O [cytosol] -> ADP [cytosol] + Gly asn L [cytosol] + H+ [cytosol] + Phosphate [cytosol]. Dipeptide transport via ABC system  gly asn, encoded by DSM27147_S345_k141_269_35 or (DSM27147_S345_k141_159_47 and DSM27147_S345_k141_159_49).
- Deoxyribose [extracellular space] + H+ [extracellular space] -> Deoxyribose [cytosol] + H+ [cytosol]. Deoxyribose transport in via proton symporter, no gene assigned.
- 5'-deoxyribose [cytosol] -> 5'-deoxyribose [extracellular space]. 5-Deoxy-D-ribose transport by diffusion, no gene assigned.
- 5-Methylthio-5-deoxy-D-ribulose 1-phosphate [cytosol] -> 5-Methylthio-5-deoxy-D-ribulose 1-phosphate [extracellular space]. S-methyl-5-thio-D-ribose 1-phosphate transport via diffusion, no gene assigned.
- 1-deoxy-D-xylulose [extracellular space] <-> 1-deoxy-D-xylulose [periplasm]. 1-deoxy-d-xyluose transport, no gene assigned.
- ATP [cytosol] + Fe2+ [extracellular space] + H2O [cytosol] -> ADP [cytosol] + Fe2+ [cytosol] + H+ [cytosol] + Phosphate [cytosol]. Iron (II) transport via ABC system, encoded by DSM27147_S345_k141_12_371 or DSM27147_S345_k141_12_372 or DSM27147_S345_k141_12_373 or DSM27147_S345_k141_12_374 or DSM27147_S345_k141_204_2 or (DSM27147_S345_k141_204_2 and DSM27147_S345_k141_34_118).
- ATP [cytosol] + Iron (Fe3+) [extracellular space] + H2O [cytosol] -> ADP [cytosol] + Iron (Fe3+) [cytosol] + H+ [cytosol] + Phosphate [cytosol]. Iron (III) transport via ABC system (EC 3.6.3.30), encoded by DSM27147_S345_k141_152_78 or DSM27147_S345_k141_34_118.
- D-Fructose [extracellular space] + Phosphoenolpyruvate [cytosol] -> D-Fructose 1-phosphate [cytosol] + Pyruvate [cytosol]. D-fructose transport via PEP:Pyr PTS, encoded by DSM27147_S345_k141_219_31 or DSM27147_S345_k141_219_33 or (DSM27147_S345_k141_153_181 and DSM27147_S345_k141_153_182) or (DSM27147_S345_k141_176_13 and DSM27147_S345_k141_176_14) or (DSM27147_S345_k141_153_100 and DSM27147_S345_k141_153_101 and DSM27147_S345_k141_153_102) or (DSM27147_S345_k141_153_183 and DSM27147_S345_k141_153_184 and DSM27147_S345_k141_153_185 and DSM27147_S345_k141_153_186) or (DSM27147_S345_k141_175_30 and DSM27147_S345_k141_175_31 and DSM27147_S345_k141_175_32 and DSM27147_S345_k141_175_33) or (DSM27147_S345_k141_219_206 and DSM27147_S345_k141_219_207 and DSM27147_S345_k141_219_208 and DSM27147_S345_k141_219_209) or (DSM27147_S345_k141_272_23 and DSM27147_S345_k141_272_24 and DSM27147_S345_k141_272_25 and DSM27147_S345_k141_272_27).
- Fumarate [extracellular space] + H+ [extracellular space] -> Fumarate [cytosol] + H+ [cytosol]. Fumarate reversible transport via symport, encoded by DSM27147_S345_k141_269_120.
- D-Galactarate [extracellular space] <-> D-Galactarate [cytosol]. D-Galactarate transport (transport mechanism unknown - evidence from biolog data), no gene assigned.
- ATP [cytosol] + Galactomannan(n=4 repeat units mannose, alpha-1,4 man) [extracellular space] + H2O [cytosol] -> ADP [cytosol] + Galactomannan(n=4 repeat units mannose, alpha-1,4 man) [cytosol] + H+ [cytosol] + Phosphate [cytosol]. Galactomannan transport via ABC system, encoded by DSM27147_S345_k141_159_50 and DSM27147_S345_k141_159_51.
- ATP [cytosol] + Galactomannan(n=6 repeat units mannose, alpha-1,4 man) [extracellular space] + H2O [cytosol] -> ADP [cytosol] + Galactomannan(n=6 repeat units mannose, alpha-1,4 man) [cytosol] + H+ [cytosol] + Phosphate [cytosol]. Galactomannan transport via ABC system, encoded by DSM27147_S345_k141_159_50 and DSM27147_S345_k141_159_51.
- Galactitol [extracellular space] + Phosphoenolpyruvate [cytosol] -> Galactitol 1-phosphate [cytosol] + Pyruvate [cytosol]. Galactitol transport via PEP:Pyr PTS, encoded by (DSM27147_S345_k141_107_23 and DSM27147_S345_k141_107_24 and DSM27147_S345_k141_107_25) or (DSM27147_S345_k141_148_87 and DSM27147_S345_k141_148_88 and DSM27147_S345_k141_148_89) or (DSM27147_S345_k141_269_16 and DSM27147_S345_k141_269_18 and DSM27147_S345_k141_272_18).
- D-Glucosamine [extracellular space] + Phosphoenolpyruvate [cytosol] -> D-Glucosamine 6-phosphate [cytosol] + Pyruvate [cytosol]. D-glucosamine transport via PEP:Pyr PTS, encoded by DSM27147_S345_k141_175_7 or DSM27147_S345_k141_34_15 or DSM27147_S345_k141_54_58.
- ATP [cytosol] + Glucomannan (n=4 repeat units, glc beta-1,4 man) [extracellular space] + H2O [cytosol] -> ADP [cytosol] + Glucomannan (n=4 repeat units, glc beta-1,4 man) [cytosol] + H+ [cytosol] + Phosphate [cytosol]. Glucomannan transport via ABC system, encoded by DSM27147_S345_k141_159_50 and DSM27147_S345_k141_159_51.
- ATP [cytosol] + Glucomannan (n=6 repeat units, glc beta-1,4 man) [extracellular space] + H2O [cytosol] -> ADP [cytosol] + Glucomannan (n=6 repeat units, glc beta-1,4 man) [cytosol] + H+ [cytosol] + Phosphate [cytosol]. Glucomannan transport via ABC system, encoded by DSM27147_S345_k141_159_50 and DSM27147_S345_k141_159_51.
- D-Gluconate [extracellular space] + H+ [extracellular space] -> D-Gluconate [cytosol] + H+ [cytosol]. D-gluconate transport via proton symport, reversible, encoded by DSM27147_S345_k141_12_282 or DSM27147_S345_k141_228_11.
- ATP [cytosol] + D-Glucose [extracellular space] + H2O [cytosol] -> ADP [cytosol] + D-Glucose [cytosol] + H+ [cytosol] + Phosphate [cytosol]. D-glucose transport via ABC system (EC 3.6.3.17), encoded by DSM27147_S345_k141_230_68.
- D-Glucose [extracellular space] + Phosphoenolpyruvate [cytosol] -> D-Glucose 6-phosphate [cytosol] + Pyruvate [cytosol]. D-glucose transport via PEP:Pyr PTS, encoded by DSM27147_S345_k141_160_19 or DSM27147_S345_k141_219_24 or DSM27147_S345_k141_219_26 or DSM27147_S345_k141_34_15 or DSM27147_S345_k141_34_99 or (DSM27147_S345_k141_34_87 and DSM27147_S345_k141_34_90).
- ATP [cytosol] + L-Glutamine [extracellular space] + H2O [cytosol] -> ADP [cytosol] + L-Glutamine [cytosol] + H+ [cytosol] + Phosphate [cytosol]. L-glutamine transport via ABC system (EC 3.6.3.21), encoded by DSM27147_S345_k141_12_104 or DSM27147_S345_k141_12_242 or DSM27147_S345_k141_12_243 or DSM27147_S345_k141_168_17 or DSM27147_S345_k141_168_18 or DSM27147_S345_k141_269_117 or DSM27147_S345_k141_269_119.
- ATP [cytosol] + L-Glutamate [extracellular space] + H2O [cytosol] -> ADP [cytosol] + L-Glutamate [cytosol] + H+ [cytosol] + Phosphate [cytosol]. L-glutamate transport via ABC system (EC 3.6.3.21), encoded by DSM27147_S345_k141_12_242 or DSM27147_S345_k141_12_243 or DSM27147_S345_k141_168_17 or DSM27147_S345_k141_168_18 or DSM27147_S345_k141_168_19 or DSM27147_S345_k141_269_119 or DSM27147_S345_k141_27_16.
- L-Glutamate [extracellular space] + H+ [extracellular space] -> L-Glutamate [cytosol] + H+ [cytosol]. L glutamate transport via proton symport  reversible, encoded by DSM27147_S345_k141_269_120.
- L-Glutamate [extracellular space] + Sodium [extracellular space] -> L-Glutamate [cytosol] + Sodium [cytosol]. Na+/glutamate symport, encoded by DSM27147_S345_k141_12_275 or DSM27147_S345_k141_230_75 or DSM27147_S345_k141_269_120.
- ATP [cytosol] + Glycine betaine [extracellular space] + H2O [cytosol] -> ADP [cytosol] + Glycine betaine [cytosol] + H+ [cytosol] + Phosphate [cytosol]. Glycine betaine transport via ABC system, encoded by DSM27147_S345_k141_153_191 or DSM27147_S345_k141_17_3 or DSM27147_S345_k141_219_192 or DSM27147_S345_k141_27_16 or (DSM27147_S345_k141_219_141 and DSM27147_S345_k141_233_7 and DSM27147_S345_k141_233_8).
- ATP [cytosol] + Gly-Cys [extracellular space] + H2O [cytosol] -> ADP [cytosol] + Gly-Cys [cytosol] + Phosphate [cytosol]. Gly-Cys ABC transporters, encoded by DSM27147_S345_k141_269_35.
- ATP [cytosol] + Gly-Gln [extracellular space] + H2O [cytosol] -> ADP [cytosol] + Gly-Gln [cytosol] + H+ [cytosol] + Phosphate [cytosol]. Dipeptide transport via ABC system gly-gln, encoded by DSM27147_S345_k141_269_35.
- ATP [cytosol] + Glycine-glycine-glutamine tripeptide [extracellular space] + H2O [cytosol] -> ADP [cytosol] + Glycine-glycine-glutamine tripeptide [cytosol] + H+ [cytosol] + Phosphate [cytosol]. Tripeptide transport, encoded by DSM27147_S345_k141_269_35.
- ATP [cytosol] + Gly-Leu [extracellular space] + H2O [cytosol] -> ADP [cytosol] + Gly-Leu [cytosol] + Phosphate [cytosol]. Gly-Leu ABC transporters, encoded by DSM27147_S345_k141_269_35.
- ATP [cytosol] + Gly-Met [extracellular space] + H2O [cytosol] -> ADP [cytosol] + Gly-Met [cytosol] + H+ [cytosol] + Phosphate [cytosol]. Dipeptide transport via ABC system gly-met, encoded by DSM27147_S345_k141_269_35.
- ATP [cytosol] + Gly-Phe [extracellular space] + H2O [cytosol] -> ADP [cytosol] + Gly-Phe [cytosol] + Phosphate [cytosol]. Gly-Phe ABC transporters, encoded by DSM27147_S345_k141_269_35.
- ATP [cytosol] + Gly-Tyr [extracellular space] + H2O [cytosol] -> ADP [cytosol] + Gly-Tyr [cytosol] + Phosphate [cytosol]. Gly-Try ABC transporters, encoded by DSM27147_S345_k141_269_35.
- ATP [cytosol] + Glycine [periplasm] + H2O [cytosol] -> ADP [cytosol] + Glycine [cytosol] + H+ [cytosol] + Phosphate [cytosol]. Glycine transport via ABC system, encoded by DSM27147_S345_k141_27_41.
- ATP [cytosol] + Reduced glutathione [extracellular space] + H2O [cytosol] -> ADP [cytosol] + Reduced glutathione [cytosol] + H+ [cytosol] + Phosphate [cytosol]. Glutathione transport, encoded by DSM27147_S345_k141_279_16 or DSM27147_S345_k141_27_41 or (DSM27147_S345_k141_159_48 and DSM27147_S345_k141_279_16).
- Hydrogen sulfide [cytosol] <-> Hydrogen sulfide [extracellular space]. H2s transport (diffusion), spontaneous (no gene).
- H+ [periplasm] + Hexadecanoate (n-C16:0) [periplasm] -> H+ [cytosol] + Hexadecanoate (n-C16:0) [cytosol]. Hexadecanoate transport via proton symport, no gene assigned.
- ATP [cytosol] + H2O [cytosol] + L-Histidine [extracellular space] -> ADP [cytosol] + H+ [cytosol] + L-Histidine [cytosol] + Phosphate [cytosol]. L-histidine transport via ABC system (EC 3.6.3.21), encoded by DSM27147_S345_k141_12_242 or DSM27147_S345_k141_12_243 or DSM27147_S345_k141_168_17 or DSM27147_S345_k141_168_18 or DSM27147_S345_k141_269_119.
- H+ [extracellular space] + Hydroquinone [extracellular space] <-> H+ [cytosol] + Hydroquinone [cytosol]. Hydroquinone transport inout via proton symport, no gene assigned.
- ATP [cytosol] + H2O [cytosol] + L-Isoleucine [extracellular space] -> ADP [cytosol] + H+ [cytosol] + L-Isoleucine [cytosol] + Phosphate [cytosol]. L-isoleucine transport via ABC system, encoded by DSM27147_S345_k141_12_242 or DSM27147_S345_k141_12_243 or DSM27147_S345_k141_168_17 or DSM27147_S345_k141_168_18 or DSM27147_S345_k141_269_119.
- H+ [extracellular space] + L-Isoleucine [extracellular space] -> H+ [cytosol] + L-Isoleucine [cytosol]. L isoleucine reversible transport via proton symport, encoded by DSM27147_S345_k141_279_167.
- ATP [cytosol] + H2O [cytosol] + Potassium [extracellular space] -> ADP [cytosol] + H+ [cytosol] + Potassium [cytosol] + Phosphate [cytosol]. Potassium ABC transporter (EC 3.6.3.10, 3.6.3.12), encoded by DSM27147_S345_k141_12_431 and DSM27147_S345_k141_12_432 and DSM27147_S345_k141_12_433.
- Potassium [extracellular space] <-> Potassium [cytosol]. Potassium transport via uniport (facilitated diffusion), encoded by DSM27147_S345_k141_168_73 or DSM27147_S345_k141_269_151.
- L-Cysteate [extracellular space] + ATP [cytosol] + H2O [cytosol] -> L-Cysteate [cytosol] + ADP [cytosol] + H+ [cytosol] + Phosphate [cytosol]. Cysteate transport via ABC system, encoded by DSM27147_S345_k141_1_67.
- ATP [cytosol] + H2O [cytosol] + L-Leucine [extracellular space] -> ADP [cytosol] + H+ [cytosol] + L-Leucine [cytosol] + Phosphate [cytosol]. L-leucine transport via ABC system, encoded by DSM27147_S345_k141_12_242 or DSM27147_S345_k141_12_243 or DSM27147_S345_k141_168_17 or DSM27147_S345_k141_168_18 or DSM27147_S345_k141_269_119.
- L-Leucine [periplasm] + Sodium [periplasm] <-> L-Leucine [cytosol] + Sodium [cytosol]. L-leucine transport in via sodium symport, encoded by DSM27147_S345_k141_279_166.
- H+ [extracellular space] + L-Leucine [extracellular space] -> H+ [cytosol] + L-Leucine [cytosol]. L leucine reversible transport via proton symport, encoded by DSM27147_S345_k141_279_167.
- H+ [extracellular space] + Lipoate [extracellular space] -> H+ [cytosol] + Lipoate [cytosol]. Lipoate transport via proton symport, encoded by DSM27147_S345_k141_12_367.
- ATP [cytosol] + H2O [cytosol] + Lysine-glutamine-glycine tripeptide [extracellular space] -> ADP [cytosol] + H+ [cytosol] + Lysine-glutamine-glycine tripeptide [cytosol] + Phosphate [cytosol]. Tripeptide transport, encoded by DSM27147_S345_k141_269_35.
- ATP [cytosol] + H2O [cytosol] + Maltohexaose [extracellular space] -> ADP [cytosol] + H+ [cytosol] + Maltohexaose [cytosol] + Phosphate [cytosol]. Maltohexaose transport via ABC system, encoded by DSM27147_S345_k141_230_154.
- ATP [cytosol] + H2O [cytosol] + Maltotriose [extracellular space] -> ADP [cytosol] + H+ [cytosol] + Maltotriose [cytosol] + Phosphate [cytosol]. Maltotriose transport via ABC system (EC 3.6.3), encoded by DSM27147_S345_k141_230_154.
- ATP [cytosol] + H2O [cytosol] + Maltose [extracellular space] -> ADP [cytosol] + H+ [cytosol] + Maltose [cytosol] + Phosphate [cytosol]. Maltose transport via ABC system (EC 3.6.3.19), encoded by DSM27147_S345_k141_230_154 or DSM27147_S345_k141_230_68.
- Maltose [extracellular space] + Phosphoenolpyruvate [cytosol] -> Maltose 6'-phosphate [cytosol] + Pyruvate [cytosol]. Maltose transport via PEP:Pyr PTS, encoded by DSM27147_S345_k141_34_87 and DSM27147_S345_k141_34_90.
- H+ [extracellular space] + L-Malate [extracellular space] -> H+ [cytosol] + L-Malate [cytosol]. L malate reversible transport via proton symport, encoded by DSM27147_S345_k141_269_120.
- D-Mannose [extracellular space] + Phosphoenolpyruvate [cytosol] -> D-Mannose 6-phosphate [cytosol] + Pyruvate [cytosol]. D-mannose transport via PEP:Pyr PTS, encoded by DSM27147_S345_k141_219_31 or (DSM27147_S345_k141_153_181 and DSM27147_S345_k141_153_182) or (DSM27147_S345_k141_230_48 and DSM27147_S345_k141_230_49 and DSM27147_S345_k141_230_50) or (DSM27147_S345_k141_34_101 and DSM27147_S345_k141_34_102 and DSM27147_S345_k141_34_103) or (DSM27147_S345_k141_153_183 and DSM27147_S345_k141_153_184 and DSM27147_S345_k141_153_185 and DSM27147_S345_k141_153_186) or (DSM27147_S345_k141_175_30 and DSM27147_S345_k141_175_31 and DSM27147_S345_k141_175_32 and DSM27147_S345_k141_175_33) or (DSM27147_S345_k141_219_206 and DSM27147_S345_k141_219_207 and DSM27147_S345_k141_219_208 and DSM27147_S345_k141_219_209) or (DSM27147_S345_k141_272_23 and DSM27147_S345_k141_272_24 and DSM27147_S345_k141_272_25 and DSM27147_S345_k141_272_27).
- ATP [cytosol] + H2O [cytosol] + D-Methionine [extracellular space] -> ADP [cytosol] + H+ [cytosol] + D-Methionine [cytosol] + Phosphate [cytosol]. D-methionine transport via ABC system, encoded by DSM27147_S345_k141_153_191 or DSM27147_S345_k141_269_117 or DSM27147_S345_k141_27_16 or (DSM27147_S345_k141_12_368 and DSM27147_S345_k141_82_1 and DSM27147_S345_k141_82_2 and DSM27147_S345_k141_82_3).
- ATP [cytosol] + H2O [cytosol] + L methionine R oxide [extracellular space] -> ADP [cytosol] + H+ [cytosol] + L methionine R oxide [cytosol] + Phosphate [cytosol]. L methionine R oxide transport via ABC system, encoded by DSM27147_S345_k141_153_191 or DSM27147_S345_k141_269_117.
- ATP [cytosol] + H2O [cytosol] + L Methionine S oxide [extracellular space] -> ADP [cytosol] + H+ [cytosol] + L Methionine S oxide [cytosol] + Phosphate [cytosol]. L methionine S oxide transport via ABC system, encoded by DSM27147_S345_k141_153_191 or DSM27147_S345_k141_269_117.
- ATP [cytosol] + H2O [cytosol] + L-Methionine [extracellular space] -> ADP [cytosol] + H+ [cytosol] + L-Methionine [cytosol] + Phosphate [cytosol]. L-methionine transport via ABC system, encoded by DSM27147_S345_k141_12_242 or DSM27147_S345_k141_12_243 or DSM27147_S345_k141_153_191 or DSM27147_S345_k141_168_17 or DSM27147_S345_k141_168_18 or DSM27147_S345_k141_269_117 or DSM27147_S345_k141_269_119 or DSM27147_S345_k141_27_16.
- Magnesium [cytosol] <-> Magnesium [extracellular space]. Magnesium transport in/out via permease (no H+), encoded by DSM27147_S345_k141_12_187 or DSM27147_S345_k141_152_69 or DSM27147_S345_k141_204_113 or DSM27147_S345_k141_219_200 or DSM27147_S345_k141_230_175 or DSM27147_S345_k141_233_9 or DSM27147_S345_k141_269_174.
- D-Mannitol [extracellular space] + Phosphoenolpyruvate [cytosol] -> D-Mannitol 1-phosphate [cytosol] + Pyruvate [cytosol]. Mannitol transport via PEP:Pyr PTS, encoded by DSM27147_S345_k141_148_81 or (DSM27147_S345_k141_148_80 and DSM27147_S345_k141_148_82).
- ATP [cytosol] + H2O [cytosol] + Manganese [extracellular space] -> ADP [cytosol] + H+ [cytosol] + Manganese [cytosol] + Phosphate [cytosol]. Manganese transport via ABC system (EC 3.6.3.35), encoded by DSM27147_S345_k141_219_119.
- ATP [cytosol] + H2O [cytosol] + Molybdate [extracellular space] -> ADP [cytosol] + H+ [cytosol] + Molybdate [cytosol] + Phosphate [cytosol]. Molybdate transport via ABC system (EC 3.6.3.29), encoded by (DSM27147_S345_k141_54_4 and DSM27147_S345_k141_54_6) or (DSM27147_S345_k141_54_5 and DSM27147_S345_k141_54_7) or (DSM27147_S345_k141_148_101 and DSM27147_S345_k141_148_102 and DSM27147_S345_k141_148_103).
- ATP [cytosol] + H2O [cytosol] + Methanesulfonate [extracellular space] -> ADP [cytosol] + H+ [cytosol] + Methanesulfonate [cytosol] + Phosphate [cytosol]. Methanesulfonate transport via ABC system, encoded by DSM27147_S345_k141_1_67.
- 4 H+ [cytosol] + Sodium [cytosol] + NADH [cytosol] + Ubiquinone-8 [cytosol] -> 3 H+ [periplasm] + Sodium [periplasm] + NAD+ [cytosol] + Ubiquinol-8 [cytosol]. NADH: quinone oxidoreductas, NQR-type, encoded by DSM27147_S345_k141_242_95.
- H+ [periplasm] + Octadecanoate (n-C18:0) [periplasm] -> H+ [cytosol] + Octadecanoate (n-C18:0) [cytosol]. Octadecanoate transport via proton symport, no gene assigned.
- H+ [periplasm] + Octadecenoate (n-C18:1) [periplasm] -> H+ [cytosol] + Octadecenoate (n-C18:1) [cytosol]. Octadecenoate transport via proton symport, no gene assigned.
- Oxalate [extracellular space] <-> Oxalate [cytosol]. OXAt_1, no gene assigned.
- ATP [cytosol] + H2O [cytosol] + Phosphate [extracellular space] -> ADP [cytosol] + H+ [cytosol] + 2 Phosphate [cytosol]. Phosphate transport via ABC system (EC 3.6.3.27), encoded by DSM27147_S345_k141_219_187 or DSM27147_S345_k141_219_188 or DSM27147_S345_k141_219_189 or DSM27147_S345_k141_219_198.
- Propanoyl phosphate [extracellular space] <-> Propanoyl phosphate [cytosol]. Propanoyl phosphate transport (transport mechanism unknown - evidence from biolog data), no gene assigned.
- ATP [cytosol] + H2O [cytosol] + Proline-histidine-glutamine tripeptide [extracellular space] -> ADP [cytosol] + H+ [cytosol] + Phosphate [cytosol] + Proline-histidine-glutamine tripeptide [cytosol]. Tripeptide Opp3 transport, encoded by DSM27147_S345_k141_54_18 and DSM27147_S345_k141_54_19.
- ATP [cytosol] + H2O [cytosol] + L-Proline [extracellular space] -> ADP [cytosol] + H+ [cytosol] + Phosphate [cytosol] + L-Proline [cytosol]. L-proline transport via ABC system, encoded by DSM27147_S345_k141_12_242 or DSM27147_S345_k141_12_243 or DSM27147_S345_k141_168_17 or DSM27147_S345_k141_168_18 or DSM27147_S345_k141_17_3 or DSM27147_S345_k141_219_142 or DSM27147_S345_k141_219_192 or DSM27147_S345_k141_269_119.
- ATP [cytosol] + H2O [cytosol] + Putrescine [extracellular space] -> ADP [cytosol] + H+ [cytosol] + Phosphate [cytosol] + Putrescine [cytosol]. Putrescine transport via ABC system (EC 3.6.3.31), encoded by DSM27147_S345_k141_17_3 or DSM27147_S345_k141_219_36 or DSM27147_S345_k141_27_41 or DSM27147_S345_k141_54_1 or (DSM27147_S345_k141_233_57 and DSM27147_S345_k141_233_58 and DSM27147_S345_k141_233_59 and DSM27147_S345_k141_233_60).
- H+ [extracellular space] + Riboflavin C17H20N4O6 [extracellular space] -> H+ [cytosol] + Riboflavin C17H20N4O6 [cytosol]. Riboflavin transport in via proton symport, encoded by DSM27147_S345_k141_153_39.
- ATP [cytosol] + H2O [cytosol] + D-Ribose [extracellular space] -> ADP [cytosol] + H+ [cytosol] + Phosphate [cytosol] + D-Ribose [cytosol]. D-ribose transport via ABC system (EC 3.6.3.17), encoded by DSM27147_S345_k141_230_68 or (DSM27147_S345_k141_12_436 and DSM27147_S345_k141_12_437 and DSM27147_S345_k141_12_438) or (DSM27147_S345_k141_153_198 and DSM27147_S345_k141_153_199 and DSM27147_S345_k141_153_200).
- L-Rhamnose [extracellular space] <-> L-Rhamnose [cytosol]. L-Rhamnose transport (transport mechanism unknown - evidence from biolog data), no gene assigned.
- ATP [cytosol] + H2O [cytosol] + L-Rhamnose [extracellular space] -> ADP [cytosol] + H+ [cytosol] + Phosphate [cytosol] + L-Rhamnose [cytosol]. L-rhamnose transport (ATP-dependent), encoded by DSM27147_S345_k141_159_50 and DSM27147_S345_k141_159_51.
- Phosphoenolpyruvate [cytosol] + Salicin [extracellular space] -> Pyruvate [cytosol] + Salicin 6-phosphate [cytosol]. Salicin transport via PEP:Pyr PTS, encoded by DSM27147_S345_k141_219_7 or DSM27147_S345_k141_290_32.
- ATP [cytosol] + H2O [cytosol] + Serine-glutamine-glycine tripeptide [extracellular space] -> ADP [cytosol] + H+ [cytosol] + Phosphate [cytosol] + Serine-glutamine-glycine tripeptide [cytosol]. Tripeptide transport, encoded by DSM27147_S345_k141_269_35 or (DSM27147_S345_k141_54_18 and DSM27147_S345_k141_54_19).
- ATP [cytosol] + H2O [cytosol] + Iron bound extracellular staphyloferrin B [extracellular space] -> ADP [cytosol] + Fe2+ [cytosol] + H+ [cytosol] + Phosphate [cytosol] + Staphyloferrin B [cytosol]. Siderophore Mediated Iron Acquisition: Staphyloferrin A transport via ABC, encoded by DSM27147_S345_k141_204_2.
- Staphyloferrin B [cytosol] -> Staphyloferrin B [extracellular space]. STFRNBt, no gene assigned.
- ATP [cytosol] + H2O [cytosol] + Iron bound extracellular staphyloferrin A [extracellular space] -> ADP [cytosol] + Fe2+ [cytosol] + H+ [cytosol] + Phosphate [cytosol] + Staphyloferrin A [cytosol]. Siderophore Mediated Iron Acquisition: Staphyloferrin B transport via ABC, encoded by DSM27147_S345_k141_204_2 and DSM27147_S345_k141_34_118.
- ATP [cytosol] + H2O [cytosol] + Staphyloferrin A [cytosol] -> ADP [cytosol] + H+ [cytosol] + Phosphate [cytosol] + Staphyloferrin A [extracellular space]. Siderophore Mediated Iron Acquisition: Staphyloferrin A export, encoded by DSM27147_S345_k141_204_2.
- ATP [cytosol] + H2O [cytosol] + Spermidine [extracellular space] -> ADP [cytosol] + H+ [cytosol] + Phosphate [cytosol] + Spermidine [cytosol]. Spermidine transport via ABC system (EC 3.6.3.31), encoded by DSM27147_S345_k141_17_3 or DSM27147_S345_k141_219_36 or DSM27147_S345_k141_233_57 or DSM27147_S345_k141_233_59.
- Phosphoenolpyruvate [cytosol] + Sucrose [extracellular space] -> Pyruvate [cytosol] + Sucrose 6-phosphate [cytosol]. Sucrose transport via PEP:Pyr PTS, encoded by DSM27147_S345_k141_175_7.
- ATP [cytosol] + H2O [cytosol] + Sulfate [extracellular space] -> ADP [cytosol] + H+ [cytosol] + Phosphate [cytosol] + Sulfate [cytosol]. Sulfate transport via ABC system (EC 3.6.3.25), encoded by DSM27147_S345_k141_272_54 or DSM27147_S345_k141_37_20.
- ATP [cytosol] + H2O [cytosol] + Taurine [extracellular space] -> ADP [cytosol] + H+ [cytosol] + Phosphate [cytosol] + Taurine [cytosol]. Taurine transport via ABC system (EC 3.6.3.36), encoded by DSM27147_S345_k141_148_52 or DSM27147_S345_k141_1_67 or (DSM27147_S345_k141_17_3 and DSM27147_S345_k141_1_67).
- Phosphoenolpyruvate [cytosol] + Trehalose [extracellular space] -> Pyruvate [cytosol] + Alpha,alpha'-Trehalose 6-phosphate [cytosol]. Trehalose transport via PEP:Pyr PTS (EC 2.7.1.69), encoded by DSM27147_S345_k141_279_90 and DSM27147_S345_k141_34_22.
- H+ [extracellular space] + L-Tryptophan [extracellular space] -> H+ [cytosol] + L-Tryptophan [cytosol]. L tryptophan reversible transport via proton symport, encoded by DSM27147_S345_k141_269_302.
- H+ [periplasm] + Tetradecanoate (n-C14:0) [periplasm] -> H+ [cytosol] + Tetradecanoate (n-C14:0) [cytosol]. Tetradecanoate transport via proton symport, no gene assigned.
- Trithionate [extracellular space] -> Trithionate [periplasm]. Trithionate transport, no gene assigned.
- H+ [extracellular space] + Uracil [extracellular space] -> H+ [cytosol] + Uracil [cytosol]. Uracil transport in via proton symport, encoded by DSM27147_S345_k141_219_100 or DSM27147_S345_k141_230_21.
- ATP [cytosol] + H2O [cytosol] + L-Valine [extracellular space] -> ADP [cytosol] + H+ [cytosol] + Phosphate [cytosol] + L-Valine [cytosol]. L-valine transport via ABC system, encoded by DSM27147_S345_k141_12_242 or DSM27147_S345_k141_12_243 or DSM27147_S345_k141_168_17 or DSM27147_S345_k141_168_18 or DSM27147_S345_k141_269_119.
- H+ [extracellular space] + L-Valine [extracellular space] -> H+ [cytosol] + L-Valine [cytosol]. L valine reversible transport via proton symport, encoded by DSM27147_S345_k141_279_167.
- H+ [extracellular space] + Xanthine [extracellular space] -> H+ [cytosol] + Xanthine [cytosol]. Xanthine transport in via proton symport, encoded by DSM27147_S345_k141_269_209 or DSM27147_S345_k141_269_210 or DSM27147_S345_k141_269_225.
- ATP [cytosol] + H2O [cytosol] + D-Xylose [extracellular space] -> ADP [cytosol] + H+ [cytosol] + Phosphate [cytosol] + D-Xylose [cytosol]. D-xylose transport via ABC system, encoded by DSM27147_S345_k141_159_50 and DSM27147_S345_k141_159_51.
- H+ [extracellular space] + D-Xylose [extracellular space] -> H+ [cytosol] + D-Xylose [cytosol]. D-xylose transport in via proton symport, encoded by DSM27147_S345_k141_230_67.
- ATP [cytosol] + H2O [cytosol] + Zinc [extracellular space] -> ADP [cytosol] + H+ [cytosol] + Phosphate [cytosol] + Zinc [cytosol]. Zinc transport via ABC system (EC 3.6.3.5), encoded by DSM27147_S345_k141_153_216 or DSM27147_S345_k141_54_22.
- Folate [extracellular space] -> Folate [cytosol]. Facilitated diffusion, no gene assigned.
- R Acetoin [extracellular space] + ATP [cytosol] + H2O [cytosol] -> R Acetoin [cytosol] + ADP [cytosol] + H+ [cytosol] + Phosphate [cytosol]. Acetoin transport via ABC system, encoded by DSM27147_S345_k141_12_37 or (DSM27147_S345_k141_12_404 and DSM27147_S345_k141_82_40).
- R Acetoin [cytosol] + ATP [cytosol] + H2O [cytosol] -> R Acetoin [extracellular space] + ADP [cytosol] + H+ [cytosol] + Phosphate [cytosol]. Acetoin efflux  via ABC system, encoded by DSM27147_S345_k141_12_404 and DSM27147_S345_k141_82_40.
- Co2+ [cytosol] <-> Co2+ [extracellular space]. Cobalt (Co+2) transport via diffusion (extracellular to cytoplasm), encoded by DSM27147_S345_k141_12_187 or DSM27147_S345_k141_152_69 or DSM27147_S345_k141_204_113 or DSM27147_S345_k141_233_9 or DSM27147_S345_k141_269_174.
- ATP [cytosol] + Co2+ [extracellular space] + H2O [cytosol] -> ADP [cytosol] + Co2+ [cytosol] + H+ [cytosol] + Phosphate [cytosol]. Cobalt transport via ABC system, encoded by DSM27147_S345_k141_54_22 or (DSM27147_S345_k141_160_48 and DSM27147_S345_k141_160_49 and DSM27147_S345_k141_160_50 and DSM27147_S345_k141_160_51) or (DSM27147_S345_k141_160_50 and DSM27147_S345_k141_160_51 and DSM27147_S345_k141_220_34 and DSM27147_S345_k141_220_35 and DSM27147_S345_k141_220_36).
- ATP [cytosol] + H2O [cytosol] + Nickel [extracellular space] -> ADP [cytosol] + H+ [cytosol] + Nickel [cytosol] + Phosphate [cytosol]. Nickel transport via ABC system (EC 3.6.3.24), encoded by DSM27147_S345_k141_54_22 or (DSM27147_S345_k141_159_47 and DSM27147_S345_k141_159_48).
- Nickel [cytosol] <-> Nickel [extracellular space]. Nickel transport in/out via permease(noH+), no gene assigned.

Genes: DSM27147_S345_k141_219_7, DSM27147_S345_k141_12_37, DSM27147_S345_k141_12_404, DSM27147_S345_k141_82_40, DSM27147_S345_k141_269_35, DSM27147_S345_k141_12_242, DSM27147_S345_k141_12_243, DSM27147_S345_k141_168_17, DSM27147_S345_k141_168_18, DSM27147_S345_k141_269_119, DSM27147_S345_k141_290_32, DSM27147_S345_k141_230_68, DSM27147_S345_k141_230_67, DSM27147_S345_k141_230_64, DSM27147_S345_k141_168_19, DSM27147_S345_k141_269_120, DSM27147_S345_k141_153_191, DSM27147_S345_k141_160_57, DSM27147_S345_k141_27_16, DSM27147_S345_k141_219_141, DSM27147_S345_k141_233_7, DSM27147_S345_k141_233_8, DSM27147_S345_k141_12_187, DSM27147_S345_k141_152_69, DSM27147_S345_k141_204_113, DSM27147_S345_k141_233_9, DSM27147_S345_k141_269_174, DSM27147_S345_k141_54_22, DSM27147_S345_k141_160_48, DSM27147_S345_k141_160_49, DSM27147_S345_k141_160_50, DSM27147_S345_k141_160_51, DSM27147_S345_k141_220_34, DSM27147_S345_k141_220_35, DSM27147_S345_k141_220_36, DSM27147_S345_k141_12_303, DSM27147_S345_k141_290_47, DSM27147_S345_k141_269_117, DSM27147_S345_k141_27_41, DSM27147_S345_k141_269_184, DSM27147_S345_k141_159_47, DSM27147_S345_k141_159_49, DSM27147_S345_k141_12_371, DSM27147_S345_k141_12_372, DSM27147_S345_k141_12_373, DSM27147_S345_k141_12_374, DSM27147_S345_k141_204_2, DSM27147_S345_k141_34_118, DSM27147_S345_k141_152_78, DSM27147_S345_k141_219_31, DSM27147_S345_k141_219_33, DSM27147_S345_k141_153_181, DSM27147_S345_k141_153_182, DSM27147_S345_k141_176_13, DSM27147_S345_k141_176_14, DSM27147_S345_k141_153_100, DSM27147_S345_k141_153_101, DSM27147_S345_k141_153_102, DSM27147_S345_k141_153_183, DSM27147_S345_k141_153_184, DSM27147_S345_k141_153_185, DSM27147_S345_k141_153_186, DSM27147_S345_k141_175_30, DSM27147_S345_k141_175_31, DSM27147_S345_k141_175_32, DSM27147_S345_k141_175_33, DSM27147_S345_k141_219_206, DSM27147_S345_k141_219_207, DSM27147_S345_k141_219_208, DSM27147_S345_k141_219_209, DSM27147_S345_k141_272_23, DSM27147_S345_k141_272_24, DSM27147_S345_k141_272_25, DSM27147_S345_k141_272_27, DSM27147_S345_k141_159_50, DSM27147_S345_k141_159_51, DSM27147_S345_k141_107_23, DSM27147_S345_k141_107_24, DSM27147_S345_k141_107_25, DSM27147_S345_k141_148_87, DSM27147_S345_k141_148_88, DSM27147_S345_k141_148_89, DSM27147_S345_k141_269_16, DSM27147_S345_k141_269_18, DSM27147_S345_k141_272_18, DSM27147_S345_k141_175_7, DSM27147_S345_k141_34_15, DSM27147_S345_k141_54_58, DSM27147_S345_k141_12_282, DSM27147_S345_k141_228_11, DSM27147_S345_k141_160_19, DSM27147_S345_k141_219_24, DSM27147_S345_k141_219_26, DSM27147_S345_k141_34_99, DSM27147_S345_k141_34_87, DSM27147_S345_k141_34_90, DSM27147_S345_k141_12_104, DSM27147_S345_k141_12_275, DSM27147_S345_k141_230_75, DSM27147_S345_k141_17_3, DSM27147_S345_k141_219_192, DSM27147_S345_k141_279_16, DSM27147_S345_k141_159_48, DSM27147_S345_k141_279_167, DSM27147_S345_k141_12_431, DSM27147_S345_k141_12_432, DSM27147_S345_k141_12_433, DSM27147_S345_k141_168_73, DSM27147_S345_k141_269_151, DSM27147_S345_k141_1_67, DSM27147_S345_k141_279_166, DSM27147_S345_k141_12_367, DSM27147_S345_k141_230_154, DSM27147_S345_k141_230_48, DSM27147_S345_k141_230_49, DSM27147_S345_k141_230_50, DSM27147_S345_k141_34_101, DSM27147_S345_k141_34_102, DSM27147_S345_k141_34_103, DSM27147_S345_k141_12_368, DSM27147_S345_k141_82_1, DSM27147_S345_k141_82_2, DSM27147_S345_k141_82_3, DSM27147_S345_k141_219_200, DSM27147_S345_k141_230_175, DSM27147_S345_k141_148_81, DSM27147_S345_k141_148_80, DSM27147_S345_k141_148_82, DSM27147_S345_k141_219_119, DSM27147_S345_k141_54_4, DSM27147_S345_k141_54_6, DSM27147_S345_k141_54_5, DSM27147_S345_k141_54_7, DSM27147_S345_k141_148_101, DSM27147_S345_k141_148_102, DSM27147_S345_k141_148_103, DSM27147_S345_k141_242_95, DSM27147_S345_k141_219_187, DSM27147_S345_k141_219_188, DSM27147_S345_k141_219_189, DSM27147_S345_k141_219_198, DSM27147_S345_k141_54_18, DSM27147_S345_k141_54_19, DSM27147_S345_k141_219_142, DSM27147_S345_k141_219_36, DSM27147_S345_k141_54_1, DSM27147_S345_k141_233_57, DSM27147_S345_k141_233_58, DSM27147_S345_k141_233_59, DSM27147_S345_k141_233_60, DSM27147_S345_k141_153_39, DSM27147_S345_k141_12_436, DSM27147_S345_k141_12_437, DSM27147_S345_k141_12_438, DSM27147_S345_k141_153_198, DSM27147_S345_k141_153_199, DSM27147_S345_k141_153_200, DSM27147_S345_k141_272_54, DSM27147_S345_k141_37_20, DSM27147_S345_k141_148_52, DSM27147_S345_k141_279_90, DSM27147_S345_k141_34_22, DSM27147_S345_k141_269_302, DSM27147_S345_k141_219_100, DSM27147_S345_k141_230_21, DSM27147_S345_k141_269_209, DSM27147_S345_k141_269_210, DSM27147_S345_k141_269_225, DSM27147_S345_k141_153_216

Subsystem: Transport